One subsystem of Path2Models BMID000000140457, a genome-scale metabolic model of Clavibacter michiganensis subsp. sepedonicus (strain ATCC 33113 / JCM 9667): 1 reaction and 2 genes.
The model assigns no subsystems; reactions are grouped by the KEGG pathway of their KEGG reaction, so a group may be only a fragment of its pathway. Arrows are two-way because the pipeline did not curate directions.

1. GDPmannose:dolichyl-phosphate O-beta-D-mannosyltransferase, EC 2.4.1.83
   H(+) + GDP-alpha-D-mannose + Dolichyl phosphate <-> Dolichyl phosphate D-mannose + GDP(2-)  (intracellular)
   Genes: CMS_RS03180 or CMS_RS05690
   KEGG R01009

Subsystem: N-Glycan biosynthesis